trans-4-hydroxy-L-proline degradation II in an organism or community that the file does not name
Subsystem of SGB_021 (petemeng/metagenomics-best-practices), a genome-scale metabolic model of an organism or community that the file does not name. It holds 3 reactions and 7 genes.

1. 1-Pyrroline-4-hydroxy-2-carboxylate aminohydrolase (decyclizing) (rxn01635_c0), EC 3.5.4.22
   H2O + H+ + 1-Pyrroline-4-hydroxy-2-carboxylate -> NH3 + 2,5-Dioxopentanoate  (cytosol)
   Genes: SGB_021__k141_11041_28 or SGB_021__k141_52355_11

2. 2,5-dioxopentanoate:NADP+ 5-oxidoreductase (rxn00196_c0), EC 1.2.1.3
   H2O + NADP + 2,5-Dioxopentanoate <-> 2 H+ + NADPH + 2-Oxoglutarate  (cytosol)
   Genes: SGB_021__k141_1197_15 or SGB_021__k141_40548_2 or SGB_021__k141_45155_50 or SGB_021__k141_52083_7

3. trans-4-Hydroxy-L-proline 2-epimerase (rxn02360_c0), EC 5.1.1.8
   trans-4-Hydroxy-L-proline <-> cis-4-Hydroxy-D-proline  (cytosol)
   Genes: SGB_021__k141_1218_2